Achromobacter xylosoxidans GCF_001707485.1 (cristalzucsd/Achromobacter_xylosoxidans): Exchange and demand reactions
Organism: Achromobacter xylosoxidans
356 reactions.

Boundary reactions, extracellular, both ways: Phosphate; CO2; Iron (Fe3+); H+; Manganese; Succinate; Fe2+; Zinc; Magnesium; Calcium; Nickel; Copper; Selenate; Co2+; H2O; Molybdate; Sulfate; Ammonium; Potassium; Sodium; Chloride; O2; Tungstate; Selenite.

Boundary reactions, extracellular, leaves the system: L-Methionine; L-Methionine Sulfoxide; N-Acetyl-D-glucosamine; Cellobiose; L-Carnitine; Hypoxanthine; L-Isoleucine; Choline; L-Lactate; L-Leucine; D-Gluconate; Nitrate; Ornithine; L-Glutamine; L-Proline; Glycerol; D-Mannose; Adenine; 4-Aminobutanoate; Acetate; 2-Oxoglutarate; L-Alanine; L-Arginine; L-Aspartate; Pyruvate; Thymidine; D-Ribose; L-Tyrosine; Cytidine; Deoxycytidine; Fumarate; D-Sorbitol; L-Glutamate; Guanine; Biotin; Putrescine; Spermidine; Thymine; Xanthosine; D-Glucose; Allantoin; Uracil; L-Valine; Xanthine; Deoxyguanosine; L-Arabinose; D-Fructose; D-Galactose; D-Xylose; Deoxyuridine; Formate; Glycine; Hydrogen; L-Lysine; L-Serine; Thiamin; L-Tryptophan; Deoxyinosine; FMN; Oxidized glutathione; Trimethylamine N-oxide; Acetaldehyde; Melibiose; Sucrose; Trehalose; Hexadecenoate (n-C16:1); D-Lactate; Tetradecenoate (n-C14:1); Hydrogen sulfide; Reduced glutathione; Meso-2,6-Diaminoheptanedioate; N-Acetylneuraminate; AMP; Dihydroxyacetone; L-Fucose; D-Methionine; L-tartrate; Taurine; Maltopentaose; D-Glyceraldehyde; D-Glucuronate; NMN; Urea; D-Fructose 6-phosphate; L-Rhamnose; Tetradecanoate (n-C14:0); Glycolate; D-Glucose 6-phosphate; 2-Dehydro-3-deoxy-D-gluconate; S-Methyl-L-methionine; D-Galactarate; L-Idonate; Indole; 3-hydroxycinnamic acid; Acetoacetate; N-Acetyl-D-mannosamine; D-Galacturonate; Adenosine; Inosine; Glycerol 3-phosphate; Butyrate (n-C4:0); Lactose; Octadecanoate (n-C18:0); Cob(I)alamin; Nicotinate; Deoxyadenosine; D-Serine; D-Glucosamine 6-phosphate; 1,5-Diaminopentane; Octadecenoate (n-C18:1); Cyanate; D-Galactonate; Glycine betaine; Sulfite; L-Ascorbate; Beta-Alanine; Agmatine; Myo-Inositol hexakisphosphate; Phosphonate; Hexanoate (n-C6:0); L-Lyxose; N-Acetylmuramate; Decanoate (n-C10:0); D-Allose; Octanoate (n-C8:0); Gamma-butyrobetaine; L-Xylulose; GDP; GTP; Trimethylamine; D-Fructuronate; Maltotriose; Cobinamide; Aerobactin; Coprogen; Methane; Adenosylcobalamin; Propionate (n-C3:0); Nitric oxide; Flavin adenine dinucleotide oxidized; Methanol; Fe(III)dicitrate; Fe(III)hydroxamate; Ferrichrome; Fe-enterobactin; Generic ferrioxamine-Fe-III; 3 AMP; Guanosine 3 phosphate; 3 UMP; (R)-Glycerate.

Boundary reactions, extracellular, leaves the system: (enterobacterial common antigen)x4 core oligosaccharide lipid A; D-Malate; Mercury charged 2; Protoheme; Methanesulfonate; 2',3'-Cyclic AMP; 2',3'-Cyclic GMP; 2',3'-Cyclic UMP; Sulfoacetate; Butanesulfonate; Ethanesulfonate; Tyramine; IMP; Fe(III)hydoxamate, unloaded; 2,3-diaminopropionate; Cadmium; Enterochelin; Ferrichrome minus Fe(III); Cys Gly; N,N'-diacetylchitobiose; GMP; Hydrogen peroxide; UMP; Pyridoxamine; Fructoselysine; Phosphoethanolamine KDO(2)-lipid (A); Hepta-acylated core oligosaccharide lipid A (E. coli); Ethanolamine; Hexadecanoate (n-C16:0); D-Glucarate; D-Alanine; D-Mannitol; Maltose; (R)-Pantothenate; L-Asparagine; Citrate; L-Malate; D-Glucosamine; Myo-Inositol; L-Phenylalanine; L-Threonine; Uridine; Dodecanoate (n-C12:0); Alpha-D-Ribose 5-phosphate; Glycerol 2-phosphate; Hepta-acylated KDO(2)-lipid (A); CMP; Maltohexaose; Cytosine; Ethanol; Sn-Glycero-3-phosphoethanolamine; Phenylacetaldehyde; L-Histidine; Dimethyl sulfoxide; (S)-Propane-1,2-diol; Phenylpropanoate; N-Acetyl-D-glucosamine 1-phosphate; Galactitol; D-Glucuronate 1-phosphate; L-Threonine O-3-phosphate; Formaldehyde; Pyridoxine; N-Acetyl-D-galactosamine; Sulfur dioxide; Dimethyl sulfide; N-Acetyl-D-galactosamine 1-phosphate; Hydrogen cyanide; Phosphotyrosine; UDP-N-acetyl-D-glucosamine; UDP-N-acetyl-D-galactosamine; UDPglucose; UDPgalactose; UDP-D-glucuronate; 1,4-alpha-D-glucan; O-Phospho-L-serine; Xanthosine 5'-phosphate; DAMP; DIMP C10H12N4O7P; Isethionic acid; Arsenite; Thiocyanate; Ferric 2,3-dihydroxybenzoylserine; Ferroxamine minus Fe(3); Sn-Glycero-3-phosphocholine; Glycerophosphoglycerol; Sn-Glycero-3-phospho-1-inositol; Glycerophosphoserine; Phenethylamine; 3,4-Dihydroxyphenylacetaldehyde; L-Cysteine; Guanosine; Orotate; 2(alpha-D-Mannosyl)-D-glycerate; L-methionine-R-sulfoxide; DGMP; 4-Hydroxyphenylacetaldehyde; 3-(3-hydroxy-phenyl)propionate; D-Mannose 6-phosphate; Thiosulfate; Nitrous oxide; Maltotetraose; D-Alanyl-D-alanine; DTMP; Lipoate; Pyridoxal; D-Glucose 1-phosphate; L-Prolinylglycine; Beta D-Galactose; DUMP; (R)-Propane-1,2-diol; Superoxide anion; Alpha-D-Galactose 1-phosphate; DCMP; 2',3'-Cyclic CMP; 3 CMP; Urate; Shikimate; Coprogen unloaded (no Fe(III)); Silver; D-Cysteine; O-Acetyl-L-serine; Cu+; Aerobactin minus Fe3; Dopamine; D-tartrate; L-Galactonate; L-Homoserine; D-Carnitine; L-alanine-D-glutamate-meso-2,6-diaminoheptanedioate-D-alanine; 5-Dehydro-D-gluconate; L-alanine-D-glutamate-meso-2,6-diaminoheptanedioate; Psicoselysine; N-Acetyl-D-glucosamine(anhydrous)N-Acetylmuramic acid; Propanal; L-alanine-D-glutamate; 5-Methylthio-D-ribose; L-alanine-L-glutamate; Tetracycline; Minocycline; Arbutin; D-Xylonate; (2R,4S)-2-methyl-2,3,3,4-tetrahydroxytetrahydrofuran; Doxorubicin; 2,3-Dihydroxypropane-1-sulfonate; Cesium ion; Fusidic acid; Methylphosphonic acid; Chloramphenicol; Novobiocin; 2 Deoxy D glucose.

Boundary reactions, extracellular, leaves the system: Sulphoquinovose; 4-aminobenzoyl-glutamate; Rifampin; 1-O-methyl-Beta-D-glucuronate; Quinate; 3-Hydroxypropanoate; 2-Oxobutanoate; Glyoxylate; Glycogen; Gamma-glutamyl-gamma aminobutyric acid; 4-Hydroxybenzoate; Oxalate; N-Acetyl-L-glutamate; D-Glutamate; L-Citrulline; Hydroxylamine; Gly asp L; Gly glu L; L alanylglycine; Gly pro L; Ala L asp L; Ala Gln; Ala L glu L; Ala His; Ala Leu; Ala L Thr L; Gly asn L; Gly Gln; Gly Met; Met L ala L.

Boundary reactions, cytoplasm, leaves the system: Uracil.

Boundary reactions, extracellular, closed by default: Nitrite.